gapfilled_cpd11462_c0 (C-CoMP-STC/GEM-mit1002): Porphyrin and chlorophyll metabolism
Organism: an organism or community that the file does not name
19 reactions and 18 genes.
The model file names no subsystems; reactions are grouped by the subsystem or pathway that their identifiers have in BiGG, VMH, KEGG or MetaCyc, so a group may be only a fragment of its pathway.

1. Uroporphyrinogen I carboxy-lyase (rxn03384_c0), EC 4.1.1.37
   4 H+ + UroporphyrinogenI → 4 CO2 + CoproporphyrinogenI  (cytosol)
   Genes: 3675

2. ATP:cob(I)yrinic acid-a,c-diamide Cobeta-adenosyltransferase (rxn03535_c0), EC 2.5.1.17
   ATP + H+ + Cob(I)yrinate diamide → Triphosphate + Adenosyl cobyrinate diamide  (cytosol)
   Genes: 1579

3. 5-aminolevulinate hydro-lyase (adding 5-aminolevulinate and cyclizing; porphobilinogen-forming) (rxn00029_c0), EC 4.2.1.24
   2 5-Aminolevulinate → 2 H2O + H+ + Porphobilinogen  (cytosol)
   Genes: 496

4. porphobilinogen:(4-[2-carboxyethyl]-3-[carboxymethyl]pyrrol-2-yl)methyltransferase (hydrolysing) (rxn00060_c0), EC 2.5.1.61, 4.3.1.8
   H2O + 4 Porphobilinogen → 4 NH3 + Hydroxymethylbilane  (cytosol)
   Genes: 96

5. Hydroxymethylbilane hydro-lyase(cyclizing) (rxn02264_c0), EC 4.2.1.75
   Hydroxymethylbilane ⇌ H2O + UroporphyrinogenIII  (cytosol)
   Genes: 95

6. Uroporphyrinogen-III carboxy-lyase (rxn02288_c0), EC 4.1.1.37
   4 H+ + UroporphyrinogenIII → 4 CO2 + CoproporphyrinogenIII  (cytosol)
   Genes: 3675

7. coproporphyrinogen-III:S-adenosyl-L-methionine oxidoreductase(decarboxylating) (rxn04704_c0), EC 1.3.98.3, 1.3.99.22
   2 S-Adenosyl-L-methionine + CoproporphyrinogenIII → 2 CO2 + 2 L-Methionine + ProtoporphyrinogenIX + 2 5'-Deoxyadenosine  (cytosol)
   Genes: 2239

8. Coproporphyrinogen:oxygen oxidoreductase(decarboxylating) (rxn02303_c0), EC 1.3.3.3
   O2 + 2 H+ + CoproporphyrinogenIII → 2 H2O + 2 CO2 + ProtoporphyrinogenIX  (cytosol)
   Genes: 25

9. S-Adenosyl-L-methionine:uroporphyrin-III C-methyltransferase (rxn02774_c0), EC 1.3.1.76
   NAD + Precorrin 2 ⇌ NADH + 2 H+ + Sirohydrochlorin  (cytosol)
   Genes: 645 or 682

10. S-Adenosyl-L-methionine:uroporphyrin-III C-methyltransferase (rxn02056_c0), EC 4.99.1.4
   2 H+ + Siroheme ⇌ Sirohydrochlorin + Fe2+  (cytosol)
   Genes: 645 or 682

11. Fe(II):oxygen oxidoreductase (rxn00056_c0), EC 1.16.3.1
   O2 + 4 H+ + 4 Fe2+ → 2 H2O + 4 fe3  (cytosol)
   Genes: 2046 or 2048 or 2047

12. protoheme ferro-lyase (protoporphyrin-forming) (rxn00224_c0), EC 4.99.1.1
   Protoporphyrin + Fe2+ ⇌ Heme + 2 H+  (cytosol)
   Genes: 3662

13. protoheme IX farnesyltransferase (rxn05120_c0), EC 2.5.1.-
   H2O + Heme + Farnesyldiphosphate → PPi + H+ + hemeO  (cytosol)
   Genes: 3906 or 3804

14. (S)-4-Amino-5-oxopentanoate 4,5-aminomutase (rxn01629_c0), EC 5.4.3.8
   5-Aminolevulinate ⇌ L-Glutamate1-semialdehyde  (cytosol)
   Genes: 405

15. L-glutamate-semialdehyde: NADP+ oxidoreductase(L-glutamyl-tRNA(Glu)-forming) (rxn06591_c0), EC 1.2.1.70
   NADPH + H+ + L-Glutamyl-tRNA-Glu ⇌ NADP + L-Glutamate1-semialdehyde + tRNA-Glu  (cytosol)
   Genes: 1451

16. L-Glutamate:tRNA(Glu) ligase (AMP-forming) (rxn06937_c0), EC 6.1.1.17, 6.1.1.24
   ATP + L-Glutamate + tRNA-Glu → PPi + AMP + H+ + L-Glutamyl-tRNA-Glu  (cytosol)
   Genes: 1354

17. ATP:cobinamide Cobeta-adenosyltransferase (rxn05029_c0), EC 2.5.1.17
   ATP + H+ + Cobinamide → Triphosphate + Adenosyl cobinamide  (cytosol)
   Genes: 1579

18. ATP:cob(I)alamin Co-beta-adenosyltransferase (rxn01084_c0), EC 2.5.1.17
   ATP + Cbl → Calomide + Triphosphate  (cytosol)
   Genes: 1579

19. 7(1)-hydroxychlorophyll-a:NAD+ oxidoreductase (rxn15939_c0), EC 1.1.1.294
   NAD + 7(1)-Hydroxychlorophyll a → NADH + H+ + Chlorophyll b  (cytosol)